Transport, periplasmatic in Escherichia coli O104 H4 str 11 4632 C4 (part 4 of 6)
Subsystem of AGORA2 Escherichia coli O104 H4 str 11 4632 C4, a genome-scale metabolic model of Escherichia coli O104 H4 str 11 4632 C4, version 2.01. It holds 1159 reactions.

reaction | equation | compartment | EC | gene rule | PMID
GLYBtex: glycine betaine diffusion extracellular to periplasm | glycine betaine [extracellular space] ⇌ glycine betaine [periplasm] | several | - | - | -
GLYBabcpp: Glycine betaine transport via ABC system, periplasmatic | ATP [cytosol] + glycine betaine [periplasm] + H2O [cytosol] → ADP [cytosol] + glycine betaine [cytosol] + H+ [cytosol] + phosphate [cytosol] | several | - | - | -
GLYBt2rpp: Glycine betaine transport via proton symport, reversible, periplasmatic | glycine betaine [periplasm] + H+ [periplasm] ⇌ glycine betaine [cytosol] + H+ [cytosol] | several | - | - | -
GLYC3Ptex: Glycerol 3-phosphate diffusion extracellular to periplasm | Glycerol 3-phosphate [extracellular space] ⇌ Glycerol 3-phosphate [periplasm] | several | - | - | -
GLYC3Pabcpp: sn-Glycerol 3-phosphate transport via ABC system, periplasmatic | ATP [cytosol] + Glycerol 3-phosphate [periplasm] + H2O [cytosol] → ADP [cytosol] + Glycerol 3-phosphate [cytosol] + H+ [cytosol] + phosphate [cytosol] | several | 3.6.3.20 | - | -
GLYC3Ptipp: glycerol-3-phosphate transport in via proton symport irreversible, periplasmatic | Glycerol 3-phosphate [periplasm] + H+ [periplasm] → Glycerol 3-phosphate [cytosol] + H+ [cytosol] | several | - | - | -
GLYCLTtex: glycolate diffusion extracellular to periplasm | glycolate [extracellular space] ⇌ glycolate [periplasm] | several | - | - | -
GLYCLTt2rpp: glycolate transport via proton symport, reversible, periplasmatic | glycolate [periplasm] + H+ [periplasm] ⇌ glycolate [cytosol] + H+ [cytosol] | several | - | - | -
GLYCYStex: Gly-Cys diffusion extracellular to periplasm | Gly-Cys [extracellular space] ⇌ Gly-Cys [periplasm] | several | - | - | -
GLYCYSabcpp: Gly-Cys ABC transporter, periplasmatic | ATP [cytosol] + Gly-Cys [periplasm] + H2O [cytosol] → ADP [cytosol] + Gly-Cys [cytosol] + H+ [cytosol] + phosphate [cytosol] | several | - | - | -
GLYCtex: Glycerol diffusion extracellular to periplasm | Glycerol [extracellular space] ⇌ Glycerol [periplasm] | several | - | - | -
GLYCtpp: Glycerol Transport via Channel, periplasmatic | Glycerol [cytosol] ⇌ Glycerol [periplasm] | several | - | - | -
GLYGLNtex: Glycyl-L-glutamine diffusion extracellular to periplasm | Glycyl-L-glutamine [extracellular space] ⇌ Glycyl-L-glutamine [periplasm] | several | - | - | -
GLYGLNabcpp: Glycyl-L-glutamine transport via ABC system, periplasmatic | ATP [cytosol] + Glycyl-L-glutamine [periplasm] + H2O [cytosol] → ADP [cytosol] + Glycyl-L-glutamine [cytosol] + H+ [cytosol] + phosphate [cytosol] | several | - | - | -
GLYGLUtex: Glycyl-L-glutamate diffusion extracellular to periplasm | Glycyl-L-glutamate [extracellular space] ⇌ Glycyl-L-glutamate [periplasm] | several | - | - | -
GLYGLUabcpp: Glycyl-L-glutamate transport via ABC system, periplasmatic | ATP [cytosol] + Glycyl-L-glutamate [periplasm] + H2O [cytosol] → ADP [cytosol] + Glycyl-L-glutamate [cytosol] + H+ [cytosol] + phosphate [cytosol] | several | - | - | -
GLYLEUtex: Glycylleucine diffusion extracellular to periplasm | Glycylleucine [extracellular space] ⇌ Glycylleucine [periplasm] | several | - | - | -
GLYLEUPEPT1tcpp: Transport of Glycylleucine by the Apical Pept1 Amino Acid Transporters, periplasmatic | Glycylleucine [periplasm] + H+ [periplasm] → Glycylleucine [cytosol] + H+ [cytosol] | several | - | - | -
GLYMETtex: Glycyl-L-methionine diffusion extracellular to periplasm | Glycyl-L-methionine [extracellular space] ⇌ Glycyl-L-methionine [periplasm] | several | - | - | -
GLYMETabcpp: Glycyl-L-methionine transport via ABC system, periplasmatic | ATP [cytosol] + Glycyl-L-methionine [periplasm] + H2O [cytosol] → ADP [cytosol] + Glycyl-L-methionine [cytosol] + H+ [cytosol] + phosphate [cytosol] | several | - | - | -
GLYPHEtex: Glycylphenylalanine diffusion extracellular to periplasm | Glycylphenylalanine [extracellular space] ⇌ Glycylphenylalanine [periplasm] | several | - | - | -
GLYPHEabcpp: Glycyl-L-phenylalanine transport via ABC system, periplasmatic | ATP [cytosol] + Glycylphenylalanine [periplasm] + H2O [cytosol] → ADP [cytosol] + Glycylphenylalanine [cytosol] + H+ [cytosol] + phosphate [cytosol] | several | - | - | -
GLYPROtex: Glycylproline diffusion extracellular to periplasm | Glycylproline [extracellular space] ⇌ Glycylproline [periplasm] | several | - | - | -
GLYPROabcpp: Glycyl-L-proline transport via ABC system, periplasmatic | ATP [cytosol] + Glycylproline [periplasm] + H2O [cytosol] → ADP [cytosol] + Glycylproline [cytosol] + H+ [cytosol] + phosphate [cytosol] | several | - | - | -
GLYTYRtex: Glycyl-L-tyrosine diffusion extracellular to periplasm | Glycyl-L-tyrosine [extracellular space] ⇌ Glycyl-L-tyrosine [periplasm] | several | - | - | -
GLYTYRabcpp: Glycyl-L-tyrosine transport via ABC system, periplasmatic | ATP [cytosol] + Glycyl-L-tyrosine [periplasm] + H2O [cytosol] → ADP [cytosol] + Glycyl-L-tyrosine [cytosol] + H+ [cytosol] + phosphate [cytosol] | several | - | - | -
GLYtex: Glycine diffusion extracellular to periplasm | Glycine [extracellular space] ⇌ Glycine [periplasm] | several | - | - | -
GLYt2rpp: Glycine Reversible Transport via Proton Symport, periplasmatic | Glycine [periplasm] + H+ [periplasm] ⇌ Glycine [cytosol] + H+ [cytosol] | several | - | - | -
GMFL_GLCtex: Gemfibrozil 1-O-Beta-Glucuronide diffusion extracellular to periplasm | Gemfibrozil 1-O-Beta-Glucuronide [extracellular space] ⇌ Gemfibrozil 1-O-Beta-Glucuronide [periplasm] | several | - | - | -
GMFL_GLCt2pp: Glucuronate transport in via proton symport Gemfibrozil 1-O-Beta-Glucuronide, periplasmatic | Gemfibrozil 1-O-Beta-Glucuronide [periplasm] + H+ [periplasm] → Gemfibrozil 1-O-Beta-Glucuronide [cytosol] + H+ [cytosol] | several | - | - | -
GMFL_MIII_GLCtex: M3 Glucuronide diffusion extracellular to periplasm | M3 Glucuronide [extracellular space] ⇌ M3 Glucuronide [periplasm] | several | - | - | -
GMFL_MIII_GLCt2pp: Glucuronate transport in via proton symport M3 Glucuronide, periplasmatic | M3 Glucuronide [periplasm] + H+ [periplasm] → M3 Glucuronide [cytosol] + H+ [cytosol] | several | - | - | -
GMFL_MIIItepp: beta-glucuronidase reaction product export Gemfibrozil M3 (Benzoic Acid Metabolite), periplasmatic | Gemfibrozil M3 (Benzoic Acid Metabolite) [cytosol] → Gemfibrozil M3 (Benzoic Acid Metabolite) [periplasm] | several | - | - | -
GMFL_MIIItex: Gemfibrozil M3 (Benzoic Acid Metabolite) diffusion extracellular to periplasm | Gemfibrozil M3 (Benzoic Acid Metabolite) [extracellular space] ⇌ Gemfibrozil M3 (Benzoic Acid Metabolite) [periplasm] | several | - | - | -
GMFL_MII_GLCtex: M2 Glucuronide diffusion extracellular to periplasm | M2 Glucuronide [extracellular space] ⇌ M2 Glucuronide [periplasm] | several | - | - | -
GMFL_MII_GLCt2pp: Glucuronate transport in via proton symport M2 Glucuronide, periplasmatic | M2 Glucuronide [periplasm] + H+ [periplasm] → M2 Glucuronide [cytosol] + H+ [cytosol] | several | - | - | -
GMFL_MIItepp: beta-glucuronidase reaction product export Gemfibrozil M2 (Benzyl Alcohol Metabolite), periplasmatic | Gemfibrozil M2 (Benzyl Alcohol Metabolite) [cytosol] → Gemfibrozil M2 (Benzyl Alcohol Metabolite) [periplasm] | several | - | - | -
GMFL_MIItex: Gemfibrozil M2 (Benzyl Alcohol Metabolite) diffusion extracellular to periplasm | Gemfibrozil M2 (Benzyl Alcohol Metabolite) [extracellular space] ⇌ Gemfibrozil M2 (Benzyl Alcohol Metabolite) [periplasm] | several | - | - | -
GMFL_MI_GLCtex: M1 Glucuronide diffusion extracellular to periplasm | M1 Glucuronide [extracellular space] ⇌ M1 Glucuronide [periplasm] | several | - | - | -
GMFL_MI_GLCt2pp: Glucuronate transport in via proton symport M1 Glucuronide, periplasmatic | M1 Glucuronide [periplasm] + H+ [periplasm] → M1 Glucuronide [cytosol] + H+ [cytosol] | several | - | - | -
GMFL_MItepp: beta-glucuronidase reaction product export Gemfibrozil M1 (4-Ring Hydroxylated Metabolite), periplasmatic | Gemfibrozil M1 (4-Ring Hydroxylated Metabolite) [cytosol] → Gemfibrozil M1 (4-Ring Hydroxylated Metabolite) [periplasm] | several | - | - | -
GMFL_MItex: Gemfibrozil M1 (4-Ring Hydroxylated Metabolite) diffusion extracellular to periplasm | Gemfibrozil M1 (4-Ring Hydroxylated Metabolite) [extracellular space] ⇌ Gemfibrozil M1 (4-Ring Hydroxylated Metabolite) [periplasm] | several | - | - | -
GMFLtepp: beta-glucuronidase reaction product export Gemfibrozil, periplasmatic | Gemfibrozil [cytosol] → Gemfibrozil [periplasm] | several | - | - | -
GMFLtex: Gemfibrozil diffusion extracellular to periplasm | Gemfibrozil [extracellular space] ⇌ Gemfibrozil [periplasm] | several | - | - | -
GSNtex: Guanosine diffusion extracellular to periplasm | Guanosine [extracellular space] ⇌ Guanosine [periplasm] | several | - | - | -
GSNt2rpp: Guanosine Transport in via Proton Symport Reversible, periplasmatic | Guanosine [periplasm] + H+ [periplasm] ⇌ Guanosine [cytosol] + H+ [cytosol] | several | - | - | -
GTACMPtex: glucuronide-thiomethyl-acetaminophen conjugate diffusion extracellular to periplasm | glucuronide-thiomethyl-acetaminophen conjugate [extracellular space] ⇌ glucuronide-thiomethyl-acetaminophen conjugate [periplasm] | several | - | - | -
GTACMPt2pp: Glucuronate transport in via proton symport glucuronide-thiomethyl-acetaminophen conjugate, periplasmatic | glucuronide-thiomethyl-acetaminophen conjugate [periplasm] + H+ [periplasm] → glucuronide-thiomethyl-acetaminophen conjugate [cytosol] + H+ [cytosol] | several | - | - | -
H2Otex: Water diffusion extracellular to periplasm | H2O [extracellular space] ⇌ H2O [periplasm] | several | - | - | -
H2Otpp: H2O Transport via Diffusion, periplasmatic | H2O [periplasm] ⇌ H2O [cytosol] | several | - | - | -
H2tdpp: hydrogen transport, periplasmatic | Hydrogen [cytosol] ⇌ Hydrogen [periplasm] | several | - | - | -
H2tex: Hydrogen diffusion extracellular to periplasm | Hydrogen [extracellular space] ⇌ Hydrogen [periplasm] | several | - | - | -
HDCAtex: Hexadecanoate (n-C16:0) diffusion extracellular to periplasm | Hexadecanoate (n-C16:0) [extracellular space] ⇌ Hexadecanoate (n-C16:0) [periplasm] | several | - | - | -
HDCAt2pp: Hexadecanoate transport via proton symport, periplasmatic | H+ [periplasm] + Hexadecanoate (n-C16:0) [periplasm] → H+ [cytosol] + Hexadecanoate (n-C16:0) [cytosol] | several | - | - | -
HEXStex: hexanesulfonate diffusion extracellular to periplasm | hexanesulfonate [extracellular space] ⇌ hexanesulfonate [periplasm] | several | - | - | -
HEXSabcpp: hexanesulfonate transport via ABC system, periplasmatic | ATP [cytosol] + H2O [cytosol] + hexanesulfonate [periplasm] → ADP [cytosol] + H+ [cytosol] + hexanesulfonate [cytosol] + phosphate [cytosol] | several | - | - | -
HG2abcpp: Mercury (Hg+2) ABC transporter, periplasmatic | ATP [cytosol] + H2O [cytosol] + Hg2+ [cytosol] → ADP [cytosol] + H+ [cytosol] + Hg2+ [periplasm] + phosphate [cytosol] | several | - | - | -
HG2tex: Hg2+ diffusion extracellular to periplasm | Hg2+ [extracellular space] ⇌ Hg2+ [periplasm] | several | - | - | -
HIS_Ltex: L-histidine diffusion extracellular to periplasm | L-histidine [extracellular space] ⇌ L-histidine [periplasm] | several | - | - | -
HISCAT1pp: Transport of L-Histidine by Y+ Transporter, periplasmatic | L-histidine [cytosol] ⇌ L-histidine [periplasm] | several | - | - | -
HISabcpp: L-histidine transport via ABC system, periplasmatic | ATP [cytosol] + H2O [cytosol] + L-histidine [periplasm] → ADP [cytosol] + H+ [cytosol] + L-histidine [cytosol] + phosphate [cytosol] | several | 3.6.3.21 | - | -
HISt2pp: L histidine transport in via proton symport, periplasmatic | H+ [periplasm] + L-histidine [periplasm] → H+ [cytosol] + L-histidine [cytosol] | several | - | - | -
HST_37_DIGLCtex: Hesperetin 3,7-Diglucuronide diffusion extracellular to periplasm | Hesperetin 3,7-Diglucuronide [extracellular space] ⇌ Hesperetin 3,7-Diglucuronide [periplasm] | several | - | - | -
HST_37_DIGLCt2pp: Glucuronate transport in via proton symport Hesperetin 3 7-Diglucuronide, periplasmatic | H+ [periplasm] + Hesperetin 3,7-Diglucuronide [periplasm] → H+ [cytosol] + Hesperetin 3,7-Diglucuronide [cytosol] | several | - | - | -
HST_3GLC_7Stex: Hesperetin 3-O-Glucuronide 7-Sulfate diffusion extracellular to periplasm | Hesperetin 3-O-Glucuronide 7-Sulfate [extracellular space] ⇌ Hesperetin 3-O-Glucuronide 7-Sulfate [periplasm] | several | - | - | -
HST_3GLC_7St2pp: Glucuronate transport in via proton symport Hesperetin 3-O-Glucuronide 7-Sulfate, periplasmatic | H+ [periplasm] + Hesperetin 3-O-Glucuronide 7-Sulfate [periplasm] → H+ [cytosol] + Hesperetin 3-O-Glucuronide 7-Sulfate [cytosol] | several | - | - | -
HST_3_GLCtex: Hesperetin 3-O-Glucuronide (Aglycone Of Hesperidin) diffusion extracellular to periplasm | Hesperetin 3-O-Glucuronide (Aglycone Of Hesperidin) [extracellular space] ⇌ Hesperetin 3-O-Glucuronide (Aglycone Of Hesperidin) [periplasm] | several | - | - | -
HST_3_GLCt2pp: Glucuronate transport in via proton symport Hesperetin 3-O-Glucuronide (Aglycone Of Hesperidin), periplasmatic | H+ [periplasm] + Hesperetin 3-O-Glucuronide (Aglycone Of Hesperidin) [periplasm] → H+ [cytosol] + Hesperetin 3-O-Glucuronide (Aglycone Of Hesperidin) [cytosol] | several | - | - | -
HST_3_GLCtepp: beta-glucuronidase reaction product export Hesperetin 3-O-Glucuronide (Aglycone Of Hesperidin), periplasmatic | Hesperetin 3-O-Glucuronide (Aglycone Of Hesperidin) [cytosol] → Hesperetin 3-O-Glucuronide (Aglycone Of Hesperidin) [periplasm] | several | - | - | -
HST_3_Stepp: beta-glucuronidase reaction product export Hesperetin 3-O-Sulfate, periplasmatic | Hesperetin 3-O-Sulfate [cytosol] → Hesperetin 3-O-Sulfate [periplasm] | several | - | - | -
HST_3_Stex: Hesperetin 3-O-Sulfate diffusion extracellular to periplasm | Hesperetin 3-O-Sulfate [extracellular space] ⇌ Hesperetin 3-O-Sulfate [periplasm] | several | - | - | -
HST_7GLC_3Stex: Hesperetin 7-O-Glucuronide 3-Sulfate diffusion extracellular to periplasm | Hesperetin 7-O-Glucuronide 3-Sulfate [extracellular space] ⇌ Hesperetin 7-O-Glucuronide 3-Sulfate [periplasm] | several | - | - | -
HST_7GLC_3St2pp: Glucuronate transport in via proton symport Hesperetin 7-O-Glucuronide 3-Sulfate, periplasmatic | H+ [periplasm] + Hesperetin 7-O-Glucuronide 3-Sulfate [periplasm] → H+ [cytosol] + Hesperetin 7-O-Glucuronide 3-Sulfate [cytosol] | several | - | - | -
HST_7_GLCtex: Hesperetin 7-O-Glucuronide (Aglycone Of Hesperidin) diffusion extracellular to periplasm | Hesperetin 7-O-Glucuronide (Aglycone Of Hesperidin) [extracellular space] ⇌ Hesperetin 7-O-Glucuronide (Aglycone Of Hesperidin) [periplasm] | several | - | - | -
HST_7_GLCt2pp: Glucuronate transport in via proton symport Hesperetin 7-O-Glucuronide (Aglycone Of Hesperidin), periplasmatic | H+ [periplasm] + Hesperetin 7-O-Glucuronide (Aglycone Of Hesperidin) [periplasm] → H+ [cytosol] + Hesperetin 7-O-Glucuronide (Aglycone Of Hesperidin) [cytosol] | several | - | - | -
HST_7_GLCtepp: beta-glucuronidase reaction product export Hesperetin 7-O-Glucuronide (Aglycone Of Hesperidin), periplasmatic | Hesperetin 7-O-Glucuronide (Aglycone Of Hesperidin) [cytosol] → Hesperetin 7-O-Glucuronide (Aglycone Of Hesperidin) [periplasm] | several | - | - | -
HST_7_Stepp: beta-glucuronidase reaction product export Hesperetin 7-O-Sulfate, periplasmatic | Hesperetin 7-O-Sulfate [cytosol] → Hesperetin 7-O-Sulfate [periplasm] | several | - | - | -
HST_7_Stex: Hesperetin 7-O-Sulfate diffusion extracellular to periplasm | Hesperetin 7-O-Sulfate [extracellular space] ⇌ Hesperetin 7-O-Sulfate [periplasm] | several | - | - | -
HSTtepp: beta-glucuronidase reaction product export Hesperetin, periplasmatic | Hesperetin [cytosol] → Hesperetin [periplasm] | several | - | - | -
HSTtex: Hesperetin diffusion extracellular to periplasm | Hesperetin [extracellular space] ⇌ Hesperetin [periplasm] | several | - | - | -
HXANtex: Hypoxanthine diffusion extracellular to periplasm | Hypoxanthine [extracellular space] ⇌ Hypoxanthine [periplasm] | several | - | - | -
HYXNtipp: Hypoxanthine transport irreversible, periplasmatic | Hypoxanthine [periplasm] → Hypoxanthine [cytosol] | several | - | - | -
Htex: proton diffusion extracellular to periplasm | H+ [extracellular space] ⇌ H+ [periplasm] | several | - | - | -
IBUPGLUCtex: ibuprofen acyl glucuronide diffusion extracellular to periplasm | ibuprofen acyl glucuronide [extracellular space] ⇌ ibuprofen acyl glucuronide [periplasm] | several | - | - | -
IBUPGLUCt2pp: Glucuronate transport in via proton symport ibuprofen acyl glucuronide, periplasmatic | H+ [periplasm] + ibuprofen acyl glucuronide [periplasm] → H+ [cytosol] + ibuprofen acyl glucuronide [cytosol] | several | - | - | -
IBUP_Stepp: beta-glucuronidase reaction product export ibuprofen-S, periplasmatic | ibuprofen-S [cytosol] → ibuprofen-S [periplasm] | several | - | - | -
IBUP_Stex: ibuprofen-S diffusion extracellular to periplasm | ibuprofen-S [extracellular space] ⇌ ibuprofen-S [periplasm] | several | - | - | -
IDON_Ltex: L-Idonate diffusion extracellular to periplasm | L-Idonate [extracellular space] ⇌ L-Idonate [periplasm] | several | - | - | -
IDONt2rpp: L-idonate transport via proton symport, reversible, periplasmatic | H+ [periplasm] + L-Idonate [periplasm] ⇌ H+ [cytosol] + L-Idonate [cytosol] | several | 3.6.3 | - | -
ILE_Ltex: L-isoleucine diffusion extracellular to periplasm | L-isoleucine [extracellular space] ⇌ L-isoleucine [periplasm] | several | - | - | -
ILEabcpp: L-isoleucine transport via ABC system, periplasmatic | ATP [cytosol] + H2O [cytosol] + L-isoleucine [periplasm] → ADP [cytosol] + H+ [cytosol] + L-isoleucine [cytosol] + phosphate [cytosol] | several | - | - | -
ILEt2rpp: L-isoleucine reversible transport via proton symport, periplasmatic | H+ [periplasm] + L-isoleucine [periplasm] ⇌ H+ [cytosol] + L-isoleucine [cytosol] | several | - | - | -
ILEt4pp: Transport of L-Isoleucine  via Sodium Symport, periplasmatic | L-isoleucine [periplasm] + Sodium [periplasm] → L-isoleucine [cytosol] + Sodium [cytosol] | several | - | - | -
IMN_GLCtex: Indomethacin Glucuronide diffusion extracellular to periplasm | Indomethacin Glucuronide [extracellular space] ⇌ Indomethacin Glucuronide [periplasm] | several | - | - | -
IMN_GLCt2pp: Glucuronate transport in via proton symport Indomethacin Glucuronide, periplasmatic | H+ [periplasm] + Indomethacin Glucuronide [periplasm] → H+ [cytosol] + Indomethacin Glucuronide [cytosol] | several | - | - | -
IMNtepp: beta-glucuronidase reaction product export Indomethacin, periplasmatic | Indomethacin [cytosol] → Indomethacin [periplasm] | several | - | - | -
IMNtex: Indomethacin diffusion extracellular to periplasm | Indomethacin [extracellular space] ⇌ Indomethacin [periplasm] | several | - | - | -
IND3ACtex: indole-3-acetate diffusion extracellular to periplasm | indole-3-acetate [extracellular space] ⇌ indole-3-acetate [periplasm] | several | - | - | -
IND3ACt2rpp: Indole-3-acetate transport in via proton symport reversible, periplasmatic | H+ [periplasm] + indole-3-acetate [periplasm] ⇌ H+ [cytosol] + indole-3-acetate [cytosol] | several | - | - | -
INDOLEtex: Indole diffusion extracellular to periplasm | Indole [extracellular space] ⇌ Indole [periplasm] | several | - | - | -
INDOLEt2rpp: Indole transport via proton symport, reversible, periplasmatic | H+ [periplasm] + Indole [periplasm] ⇌ H+ [cytosol] + Indole [cytosol] | several | - | - | -
INStex: Inosine diffusion extracellular to periplasm | Inosine [extracellular space] ⇌ Inosine [periplasm] | several | - | - | -
INSt2pp: Inosine Transport in via Proton Symport, Reversible, periplasmatic | H+ [periplasm] + Inosine [periplasm] ⇌ H+ [cytosol] + Inosine [cytosol] | several | - | - | -
INV_M1tex: Indanyl Glucuronide M1 diffusion extracellular to periplasm | Indanyl Glucuronide M1 [extracellular space] ⇌ Indanyl Glucuronide M1 [periplasm] | several | - | - | -
INV_M1t2pp: Glucuronate transport in via proton symport Indanyl Glucuronide M1, periplasmatic | H+ [periplasm] + Indanyl Glucuronide M1 [periplasm] → H+ [cytosol] + Indanyl Glucuronide M1 [cytosol] | several | - | - | -
INVtepp: beta-glucuronidase reaction product export Indinavir, periplasmatic | Indinavir [cytosol] → Indinavir [periplasm] | several | - | - | -
INVtex: Indinavir diffusion extracellular to periplasm | Indinavir [extracellular space] ⇌ Indinavir [periplasm] | several | - | - | -
ISETACtex: Isethionic acid diffusion extracellular to periplasm | Isethionic acid [extracellular space] ⇌ Isethionic acid [periplasm] | several | - | - | -
ISETACabcpp: isethionate transport via ABC system, periplasmatic | ATP [cytosol] + H2O [cytosol] + Isethionic acid [periplasm] → ADP [cytosol] + H+ [cytosol] + Isethionic acid [cytosol] + phosphate [cytosol] | several | - | - | -
ISNZDtex: Isoniazid diffusion extracellular to periplasm | Isoniazid [extracellular space] ⇌ Isoniazid [periplasm] | several | - | - | -
ISNZDppp: Isoniazid permease, periplasmatic | Isoniazid [periplasm] ⇌ Isoniazid [cytosol] | several | - | - | -
ISOSORBIDE_5MN_GLCtex: Isosorbide 5-Mononitrate 2-Beta-D-Glucuronide diffusion extracellular to periplasm | Isosorbide 5-Mononitrate 2-Beta-D-Glucuronide [extracellular space] ⇌ Isosorbide 5-Mononitrate 2-Beta-D-Glucuronide [periplasm] | several | - | - | -
ISOSORBIDE_5MN_GLCt2pp: Glucuronate transport in via proton symport Isosorbide 5-Mononitrate 2-Beta-D-Glucuronide, periplasmatic | H+ [periplasm] + Isosorbide 5-Mononitrate 2-Beta-D-Glucuronide [periplasm] → H+ [cytosol] + Isosorbide 5-Mononitrate 2-Beta-D-Glucuronide [cytosol] | several | - | - | -
ISOSORBIDE_5MNtepp: beta-glucuronidase reaction product export Isosorbide 5-Mononitrate, periplasmatic | Isosorbide 5-Mononitrate [cytosol] → Isosorbide 5-Mononitrate [periplasm] | several | - | - | -
ISOSORBIDE_5MNtex: Isosorbide 5-Mononitrate  diffusion extracellular to periplasm | Isosorbide 5-Mononitrate [extracellular space] ⇌ Isosorbide 5-Mononitrate [periplasm] | several | - | - | -
KPROFEN_GLCtex: Ketoprofen Glucuronide diffusion extracellular to periplasm | Ketoprofen Glucuronide [extracellular space] ⇌ Ketoprofen Glucuronide [periplasm] | several | - | - | -
KPROFEN_GLCt2pp: Glucuronate transport in via proton symport Ketoprofen Glucuronide, periplasmatic | H+ [periplasm] + Ketoprofen Glucuronide [periplasm] → H+ [cytosol] + Ketoprofen Glucuronide [cytosol] | several | - | - | -
KPROFENtepp: beta-glucuronidase reaction product export Ketoprofen (2-(3-Benzoylphenyl)Propionic Acid), periplasmatic | Ketoprofen (2-(3-Benzoylphenyl)Propionic Acid) [cytosol] → Ketoprofen (2-(3-Benzoylphenyl)Propionic Acid) [periplasm] | several | - | - | -
KPROFENtex: Ketoprofen (2-(3-Benzoylphenyl)Propionic Acid) diffusion extracellular to periplasm | Ketoprofen (2-(3-Benzoylphenyl)Propionic Acid) [extracellular space] ⇌ Ketoprofen (2-(3-Benzoylphenyl)Propionic Acid) [periplasm] | several | - | - | -
Ktex: potassium diffusion extracellular to periplasm | potassium [extracellular space] ⇌ potassium [periplasm] | several | - | - | -
Kt1rpp: potassium transport via uniport reversible (facilitated diffusion), periplasmatic | potassium [periplasm] ⇌ potassium [cytosol] | several | - | - | -
Kt3pp: potassium proton antiporter irreversible, periplasmatic | H+ [periplasm] + potassium [cytosol] → H+ [cytosol] + potassium [periplasm] | several | - | - | -
LACTLtex: Lactulose diffusion extracellular to periplasm | Lactulose [extracellular space] ⇌ Lactulose [periplasm] | several | - | - | -
LACTLtpp: Lactulose transport via proton symport, periplasmatic | H+ [periplasm] + Lactulose [periplasm] ⇌ H+ [cytosol] + Lactulose [cytosol] | several | - | - | -
LAC_Dtex: D-lactate diffusion extracellular to periplasm | D-lactate [extracellular space] ⇌ D-lactate [periplasm] | several | - | - | -
D_LACt2pp: D-Lactate Transport via Proton Symport, periplasmatic | H+ [periplasm] + D-lactate [periplasm] ⇌ H+ [cytosol] + D-lactate [cytosol] | several | - | - | -
LAC_Ltex: L-lactate diffusion extracellular to periplasm | L-lactate [extracellular space] ⇌ L-lactate [periplasm] | several | - | - | -
L_LACt2rpp: L-Lactate Reversible Transport via Proton Symport, periplasmatic | H+ [periplasm] + L-lactate [periplasm] ⇌ H+ [cytosol] + L-lactate [cytosol] | several | - | - | -
LCTStex: Lactose diffusion extracellular to periplasm | Lactose [extracellular space] ⇌ Lactose [periplasm] | several | - | - | -
LCTSabcpp: lactose transport via ABC system (import), periplasmatic | ATP [cytosol] + H2O [cytosol] + Lactose [periplasm] → ADP [cytosol] + H+ [cytosol] + Lactose [cytosol] + phosphate [cytosol] | several | - | - | -
LCTStpp: Lactose transport via proton symport, periplasmatic | H+ [periplasm] + Lactose [periplasm] ⇌ H+ [cytosol] + Lactose [cytosol] | several | - | - | -
LCYSTtex: L-cysteate(1-) diffusion extracellular to periplasm | L-cysteate(1-) [extracellular space] ⇌ L-cysteate(1-) [periplasm] | several | - | - | -
LCYSTabcpp: L-cysteate transport via ABC system, periplasmatic | L-cysteate(1-) [periplasm] + ATP [cytosol] + H2O [cytosol] → L-cysteate(1-) [cytosol] + ADP [cytosol] + H+ [cytosol] + phosphate [cytosol] | several | - | - | -
LEU_Ltex: L-leucine diffusion extracellular to periplasm | L-leucine [extracellular space] ⇌ L-leucine [periplasm] | several | - | - | -
LEUabcpp: L-leucine transport via ABC system, periplasmatic | ATP [cytosol] + H2O [cytosol] + L-leucine [periplasm] → ADP [cytosol] + H+ [cytosol] + L-leucine [cytosol] + phosphate [cytosol] | several | - | - | -
LEUt2rpp: L-leucine reversible transport via proton symport, periplasmatic | H+ [periplasm] + L-leucine [periplasm] ⇌ H+ [cytosol] + L-leucine [cytosol] | several | - | - | -
LEUt4pp: Transport of L-Leucine via Sodium Symport, periplasmatic | L-leucine [periplasm] + Sodium [periplasm] → L-leucine [cytosol] + Sodium [cytosol] | several | - | - | -
LST4EXPtepp: beta-glucuronidase reaction product export Losartan-E3174/ losartan-M6, periplasmatic | Losartan-E3174/ losartan-M6 [cytosol] → Losartan-E3174/ losartan-M6 [periplasm] | several | - | - | -
LST4EXPtex: Losartan-E3174/ losartan-M6 diffusion extracellular to periplasm | Losartan-E3174/ losartan-M6 [extracellular space] ⇌ Losartan-E3174/ losartan-M6 [periplasm] | several | - | - | -
LSTN1GLUCtex: Losartan-N1-glucuronide diffusion extracellular to periplasm | Losartan-N1-glucuronide [extracellular space] ⇌ Losartan-N1-glucuronide [periplasm] | several | - | - | -
LSTN1GLUCt2pp: Glucuronate transport in via proton symport Losartan-N1-glucuronide, periplasmatic | H+ [periplasm] + Losartan-N1-glucuronide [periplasm] → H+ [cytosol] + Losartan-N1-glucuronide [cytosol] | several | - | - | -
LSTNM4tex: Losartan-M4 (glucuronide derivative) diffusion extracellular to periplasm | Losartan-M4 (glucuronide derivative) [extracellular space] ⇌ Losartan-M4 (glucuronide derivative) [periplasm] | several | - | - | -
LSTNM4t2pp: Glucuronate transport in via proton symport Losartan-M4 (glucuronide derivative), periplasmatic | H+ [periplasm] + Losartan-M4 (glucuronide derivative) [periplasm] → H+ [cytosol] + Losartan-M4 (glucuronide derivative) [cytosol] | several | - | - | -
LSTNM7tex: Losartan-N2-glucuronide / Losartan-M7 diffusion extracellular to periplasm | Losartan-N2-glucuronide / Losartan-M7 [extracellular space] ⇌ Losartan-N2-glucuronide / Losartan-M7 [periplasm] | several | - | - | -
LSTNM7t2pp: Glucuronate transport in via proton symport Losartan-N2-glucuronide / Losartan-M7, periplasmatic | H+ [periplasm] + Losartan-N2-glucuronide / Losartan-M7 [periplasm] → H+ [cytosol] + Losartan-N2-glucuronide / Losartan-M7 [cytosol] | several | - | - | -
LSTNtepp: beta-glucuronidase reaction product export Losartan, periplasmatic | Losartan [cytosol] → Losartan [periplasm] | several | - | - | -
LSTNtex: Losartan diffusion extracellular to periplasm | Losartan [extracellular space] ⇌ Losartan [periplasm] | several | - | - | -
M01989tex: Glycodeoxycholic Acid diffusion extracellular to periplasm | Glycodeoxycholic Acid [extracellular space] ⇌ Glycodeoxycholic Acid [periplasm] | several | - | - | -
MALTHXtex: Maltohexaose diffusion extracellular to periplasm | Maltohexaose [extracellular space] ⇌ Maltohexaose [periplasm] | several | - | - | -
MALTHXabcpp: maltohexaose transport via ABC system, periplasmatic | ATP [cytosol] + H2O [cytosol] + Maltohexaose [periplasm] → ADP [cytosol] + H+ [cytosol] + Maltohexaose [cytosol] + phosphate [cytosol] | several | - | - | -
MALTTRtex: maltotriose diffusion extracellular to periplasm | maltotriose [extracellular space] ⇌ maltotriose [periplasm] | several | - | - | -
MALTTRabcpp: Maltotriose transport via ABC system, periplasmatic | ATP [cytosol] + H2O [cytosol] + maltotriose [periplasm] → ADP [cytosol] + H+ [cytosol] + maltotriose [cytosol] + phosphate [cytosol] | several | 3.6.3 | - | -
MALTtex: Maltose diffusion extracellular to periplasm | Maltose [extracellular space] ⇌ Maltose [periplasm] | several | - | - | -
MALTabcpp: maltose transport via ABC system, periplasmatic | ATP [cytosol] + H2O [cytosol] + Maltose [periplasm] → ADP [cytosol] + H+ [cytosol] + Maltose [cytosol] + phosphate [cytosol] | several | 3.6.3.19 | - | -
MALTptspp: maltose transport via PEP:Pyr PTS, periplasmatic | Maltose [periplasm] + Phosphoenolpyruvate [cytosol] → Maltose 6-phosphate [cytosol] + Pyruvate [cytosol] | several | - | - | -
MAL_Ltex: (S)-malate(2-) diffusion extracellular to periplasm | L-malate [extracellular space] ⇌ L-malate [periplasm] | several | - | - | -
MALt2_2pp: Malate transport via proton symport (2 H), periplasmatic | 2 H+ [periplasm] + L-malate [periplasm] → 2 H+ [cytosol] + L-malate [cytosol] | several | - | - | -
MALt2rpp: L-malate reversible transport via proton symport, periplasmatic | H+ [periplasm] + L-malate [periplasm] ⇌ H+ [cytosol] + L-malate [cytosol] | several | - | - | -
MAN6Ptex: D-Mannose 6-phosphate diffusion extracellular to periplasm | D-Mannose 6-phosphate [extracellular space] ⇌ D-Mannose 6-phosphate [periplasm] | several | - | - | -
MAN6Pt6_2pp: Mannose-6-phosphate transport via phosphate antiport, periplasmatic | D-Mannose 6-phosphate [periplasm] + 2 phosphate [cytosol] → D-Mannose 6-phosphate [cytosol] + 2 phosphate [periplasm] | several | - | - | -
MANTRtex: mannotriose (beta-1,4) diffusion extracellular to periplasm | mannotriose (beta-1,4) [extracellular space] ⇌ mannotriose (beta-1,4) [periplasm] | several | - | - | -
MANTRabcpp: mannotriose transport via ABC transporter, periplasmatic | ATP [cytosol] + H2O [cytosol] + mannotriose (beta-1,4) [periplasm] → ADP [cytosol] + H+ [cytosol] + mannotriose (beta-1,4) [cytosol] + phosphate [cytosol] | several | - | - | -
MANtex: D-Mannose diffusion extracellular to periplasm | D-Mannose [extracellular space] ⇌ D-Mannose [periplasm] | several | - | - | -
MANabcpp: mannose transport via ABC transporter, periplasmatic | ATP [cytosol] + H2O [cytosol] + D-Mannose [periplasm] → ADP [cytosol] + H+ [cytosol] + D-Mannose [cytosol] + phosphate [cytosol] | several | - | - | -
MANptspp: D-mannose transport via PEP:Pyr PTS, periplasmatic | D-Mannose [periplasm] + Phosphoenolpyruvate [cytosol] → D-Mannose 6-phosphate [cytosol] + Pyruvate [cytosol] | several | - | - | -
MDZGLCtex: Midazolam-Glucuronide diffusion extracellular to periplasm | Midazolam-Glucuronide [extracellular space] ⇌ Midazolam-Glucuronide [periplasm] | several | - | - | -
MDZGLCt2pp: Glucuronate transport in via proton symport Midazolam-glucuronide, periplasmatic | H+ [periplasm] + Midazolam-Glucuronide [periplasm] → H+ [cytosol] + Midazolam-Glucuronide [cytosol] | several | - | - | -
MDZ_GLCtex: Midazolam Glucuronide diffusion extracellular to periplasm | Midazolam Glucuronide [extracellular space] ⇌ Midazolam Glucuronide [periplasm] | several | - | - | -
MDZ_GLCt2pp: Glucuronate transport in via proton symport Midazolam Glucuronide, periplasmatic | H+ [periplasm] + Midazolam Glucuronide [periplasm] → H+ [cytosol] + Midazolam Glucuronide [cytosol] | several | - | - | -
MDZtepp: beta-glucuronidase reaction product export Midazolam, periplasmatic | Midazolam [cytosol] → Midazolam [periplasm] | several | - | - | -
MDZtex: Midazolam diffusion extracellular to periplasm | Midazolam [extracellular space] ⇌ Midazolam [periplasm] | several | - | - | -
MELIBtex: Melibiose diffusion extracellular to periplasm | Melibiose [extracellular space] ⇌ Melibiose [periplasm] | several | - | - | -
MELIBt2rpp: Melibiose transport in via symport, reversible, periplasmatic | H+ [periplasm] + Melibiose [periplasm] ⇌ H+ [cytosol] + Melibiose [cytosol] | several | - | - | -
MEOHtex: methanol diffusion extracellular to periplasm | methanol [extracellular space] ⇌ methanol [periplasm] | several | - | - | -
MEOHt2pp: Methanol Diffusion, periplasmatic | methanol [periplasm] ⇌ methanol [cytosol] | several | - | - | -
METALAtex: L-methionyl-L-alanine diffusion extracellular to periplasm | L-methionyl-L-alanine [extracellular space] ⇌ L-methionyl-L-alanine [periplasm] | several | - | - | -
METALAabcpp: L-methionyl-L-alanine transport via ABC system, periplasmatic | ATP [cytosol] + H2O [cytosol] + L-methionyl-L-alanine [periplasm] → ADP [cytosol] + H+ [cytosol] + L-methionyl-L-alanine [cytosol] + phosphate [cytosol] | several | - | - | -
METSOX_R_Ltex: L-methionine-R-sulfoxide diffusion extracellular to periplasm | L-methionine-R-sulfoxide [extracellular space] ⇌ L-methionine-R-sulfoxide [periplasm] | several | - | - | -
METSOX2abcpp: L-methionine R-oxide transport via ABC system, periplasmatic | ATP [cytosol] + H2O [cytosol] + L-methionine-R-sulfoxide [periplasm] → ADP [cytosol] + H+ [cytosol] + L-methionine-R-sulfoxide [cytosol] + phosphate [cytosol] | several | - | - | -
METSOX_S_Ltex: L-Methionine Sulfoxide diffusion extracellular to periplasm | L-Methionine Sulfoxide [extracellular space] ⇌ L-Methionine Sulfoxide [periplasm] | several | - | - | -
METSOX1abcpp: L-methionine S-oxide transport via ABC system, periplasmatic | ATP [cytosol] + H2O [cytosol] + L-Methionine Sulfoxide [periplasm] → ADP [cytosol] + H+ [cytosol] + L-Methionine Sulfoxide [cytosol] + phosphate [cytosol] | several | - | - | -
MET_Dtex: D-Methionine diffusion extracellular to periplasm | D-Methionine [extracellular space] ⇌ D-Methionine [periplasm] | several | - | - | -
METDabcpp: D-methionine transport via ABC system, periplasmatic | ATP [cytosol] + H2O [cytosol] + D-Methionine [periplasm] → ADP [cytosol] + H+ [cytosol] + D-Methionine [cytosol] + phosphate [cytosol] | several | - | - | -
MET_Ltex: L-methionine diffusion extracellular to periplasm | L-methionine [extracellular space] ⇌ L-methionine [periplasm] | several | - | - | -
MG2tex: magnesium diffusion extracellular to periplasm | magnesium [extracellular space] ⇌ magnesium [periplasm] | several | - | - | -
MG2abcpp: magnesium transport via ABC system, periplasmatic | ATP [cytosol] + H2O [cytosol] + magnesium [periplasm] → ADP [cytosol] + H+ [cytosol] + magnesium [cytosol] + phosphate [cytosol] | several | - | - | -
MGt5pp: magnesium transport in/out via permease (no H+), periplasmatic | magnesium [cytosol] ⇌ magnesium [periplasm] | several | - | - | -
MISO_GLCtex: Misonidazole Glucuronide diffusion extracellular to periplasm | Misonidazole Glucuronide [extracellular space] ⇌ Misonidazole Glucuronide [periplasm] | several | - | - | -
MISO_GLCt2pp: Glucuronate transport in via proton symport Misonidazole Glucuronide, periplasmatic | H+ [periplasm] + Misonidazole Glucuronide [periplasm] → H+ [cytosol] + Misonidazole Glucuronide [cytosol] | several | - | - | -
MISOtepp: beta-glucuronidase reaction product export Misonidazole, periplasmatic | Misonidazole [cytosol] → Misonidazole [periplasm] | several | - | - | -
MISOtex: Misonidazole diffusion extracellular to periplasm | Misonidazole [extracellular space] ⇌ Misonidazole [periplasm] | several | - | - | -
MK8tpp: Menaquinone Secretion/ Uptake (Menaquinone 8), periplasmatic | Menaquinone 8 [cytosol] ⇌ Menaquinone 8 [periplasm] | several | - | - | -
MQN8tex: Menaquinone 8 diffusion extracellular to periplasm | Menaquinone 8 [extracellular space] ⇌ Menaquinone 8 [periplasm] | several | - | - | -
MN2tex: Mn2+ diffusion extracellular to periplasm | Mn2+ [extracellular space] ⇌ Mn2+ [periplasm] | several | - | - | -
MNt2pp: manganese transport in via proton symport, periplasmatic | H+ [periplasm] + Mn2+ [periplasm] → H+ [cytosol] + Mn2+ [cytosol] | several | - | - | -
MNLtex: D-Mannitol diffusion extracellular to periplasm | D-Mannitol [extracellular space] ⇌ D-Mannitol [periplasm] | several | - | - | -
MNLptspp: mannitol transport via PEP:Pyr PTS, periplasmatic | D-Mannitol [periplasm] + Phosphoenolpyruvate [cytosol] → D-Mannitol 1-phosphate [cytosol] + Pyruvate [cytosol] | several | - | - | -